Gut microbiome atlas model msp_0713: Alanine, aspartate and glutamate metabolism
Organism: [Clostridium] citroniae (metagenomic species pangenome msp_0713)
13 reactions.
The model file names no subsystems; reactions are grouped by the subsystem or pathway that their identifiers have in BiGG, VMH, KEGG or MetaCyc, so a group may be only a fragment of its pathway.

- NADPH + NH3 + 2-Oxoglutarate + H+ → H2O + NADP + L-Glutamate in the cytosol. L-Glutamate:NADP+ oxidoreductase (deaminating) (EC 1.4.1.3, 1.4.1.4), no gene assigned.
- ATP + NH3 + L-Glutamate → ADP + Phosphate + L-Glutamine + H+ in the cytosol. L-Glutamate:ammonia ligase (ADP-forming) (EC 6.3.1.2), no gene assigned.
- NADPH + 2-Oxoglutarate + L-Glutamine + H+ → NADP + 2 L-Glutamate in the cytosol. L-Glutamate:NADP+ oxidoreductase (transaminating) (EC 1.4.1.13), no gene assigned.
- 2-Oxoglutarate + L-Aspartate ⇌ L-Glutamate + Oxaloacetate in the cytosol. L-Aspartate:2-oxoglutarate aminotransferase (EC 2.6.1.1), no gene assigned.
- 2-Oxoglutarate + GABA ⇌ L-Glutamate + 4-Oxobutanoate in the cytosol. 4-Aminobutanoate:2-oxoglutarate aminotransferase (EC 2.6.1.19), no gene assigned.
- H2O + L-Glutamine → NH3 + L-Glutamate in the cytosol. L-Glutamine amidohydrolase (EC 3.5.1.2, 3.5.1.38, 6.3.5.5), no gene assigned.
- L-Glutamine + D-fructose-6-phosphate → L-Glutamate + D-Glucosamine phosphate in the cytosol. L-Glutamine:D-fructose-6-phosphate aminotransferase (hexose (EC 2.6.1.16), no gene assigned.
- H2O + O2 + L-Aspartate → NH3 + H2O2 + Oxaloacetate in the cytosol. L-Aspartic acid:oxygen oxidoreductase (deaminating) (EC 1.4.3.2, 1.4.3.16), no gene assigned.
- ATP + NH3 + L-Aspartate → PPi + AMP + L-Asparagine in the cytosol. L-Aspartate:ammonia ligase (AMP-forming) (EC 6.3.1.1), no gene assigned.
- H2O + L-Asparagine → NH3 + L-Aspartate in the cytosol. L-Asparagine amidohydrolase (EC 3.5.1.1, 3.5.1.38), no gene assigned.
- L-Aspartate → NH3 + Fumarate in the cytosol. L-Aspartate ammonia-lyase (EC 3.5.1.38, 4.3.1.1), no gene assigned.
- ATP + L-Aspartate + Citrulline ⇌ PPi + AMP + L-Argininosuccinate in the cytosol. L-Citrulline:L-aspartate ligase (AMP-forming) (EC 6.3.4.5), no gene assigned.
- L-Argininosuccinate → L-Arginine + Fumarate in the cytosol. N-(L-Argininosuccinate) arginie-lyase (EC 4.3.2.1), no gene assigned.